Alanine and aspartate metabolism in Saccharomyces cerevisiae
Subsystem of Lahtvee2016 - Automatically generated model for S. cerevisiae - ref2 (BioModels MODEL1511100020), a genome-scale metabolic model of Saccharomyces cerevisiae. It holds 6 reactions.

1. Homocysteine S-methyltransferase 1, EC 2.1.1.10
   S-adenosyl-L-methionine + homocysteine → S-adenosyl-L-homocysteine + L-methionine  (cytosol)

2. Aspartate aminotransferase, mitochondrial, EC 2.6.1.1
   oxaloacetate + L-glutamate ⇌ L-aspartate + 2-oxoglutarate  (mitochondria)

3. Putative mitochondrial carnitine O-acetyltransferase, EC 2.3.1.7
   CoA + O-acetylcarnitine → acetyl-CoA + carnitinium  (mitochondria)

4. Aspartate aminotransferase, cytoplasmic, EC 2.6.1.1
   oxaloacetate + L-glutamate ⇌ L-aspartate + 2-oxoglutarate  (cytosol)

5. Probable alanine aminotransferase, EC 2.6.1.2
   pyruvate + L-glutamate ⇌ L-alanine + 2-oxoglutarate  (cytosol)

6. Asparagine synthetase [glutamine-hydrolyzing] 1, EC 6.3.5.4
   ATP + L-aspartate + L-glutamine + H2O → AMP + L-asparagine + L-glutamate + diphosphate  (cytosol)